Peptidoglycan biosynthesis in an organism or community that the file does not name
Subsystem of 1496.5988.PATRIC.KEGGprot.bhi (csbl/cdifficile_diet_interactions), a genome-scale metabolic model of an organism or community that the file does not name. It holds 8 reactions and 10 genes.
The model file names no subsystems; reactions are grouped by the subsystem or pathway that their identifiers have in BiGG, VMH, KEGG or MetaCyc, so a group may be only a fragment of its pathway.
Identifiers like cari:FNU76_10650 are KEGG genes, often of other species, which seem to stand in for this genome's matching genes.

- Bactoprenyl diphosphate + H2O => Phosphate + 2 H+ + Undecaprenylphosphate in the cytosol. Undecaprenyl-diphosphate phosphohydrolase (EC 3.6.1.27), encoded by cari:FNU76_10650 or cdf:CD630_13320 or pdc:CDIF630_03270.
- Undecaprenylphosphate + UDPMurAc(oyl-L-Ala-D-gamma-Glu-L-Lys-D-Ala-D-Ala) <=> MurAc(oyl-L-Ala-D-gamma-Glu-L-Lys-D-Ala-D-Ala)-diphospho- undecaprenol + UMP in the cytosol. Udpmurac(Oyl-L-Ala-D-Gamma-Glu-L-Lys-D-Ala-D-Ala):Undecaprenyl-Phosphate Phospho-N-Acetylmuramoyl-Pentapeptide-Transferase (EC 2.7.8.13), encoded by pdc:CDIF630_02908.
- UDP-N-acetylmuramoyl-L-alanyl-D-glutamyl-6-carboxy-L-lysyl-D-alanyl- D-alanine + Undecaprenylphosphate <=> Undecaprenyl-diphospho-N-acetylmuramoyl-L-alanyl-D-glutamyl-meso-2-6-diaminopimeloyl-D-alanyl-D-alanine + UMP in the cytosol. Udp-N-Acetylmuramoyl-L-Alanyl-Gamma-D-Glutamyl-Meso-2,6-Diaminopimeloyl-D-Alanyl-D-Alanine:Undecaprenyl-Phosphate Phospho-N-Acetylmuramoyl-Pentapeptide-Transferase (EC 2.7.8.13), encoded by pdc:CDIF630_02908.
- UDP-N-acetylglucosamine + Undecaprenyl-diphospho-N-acetylmuramoyl-L-alanyl-D-glutamyl-meso-2-6-diaminopimeloyl-D-alanyl-D-alanine <=> Undecaprenyl-diphospho-N-acetylmuramoyl--N-acetylglucosamine-L-ala-D-glu-meso-2-6-diaminopimeloyl-D-ala-D-ala + UDP in the cytosol. Udp-N-Acetyl-D-Glucosamine:Undecaprenyl-Diphospho-N-Acetylmuramoyl-L-Alanyl-Gamma-D-Glutamyl-Meso-2,6-Diaminopimeloyl-D-Alanyl-D-Alanine 4-Beta-N-Acetylglucosaminlytransferase (EC 2.4.1.227), encoded by pdc:CDIF630_02905 or lxy:O159_16300.
- UDP-N-acetylglucosamine + MurAc(oyl-L-Ala-D-gamma-Glu-L-Lys-D-Ala-D-Ala)-diphospho- undecaprenol <=> Undecaprenyl-diphospho-N-acetylmuramoyl-(N-acetylglucosamine)-L-alanyl-gamma-D-glutamyl-L-lysyl-D-alanyl-D-alanine + UDP in the cytosol. Udp-N-Acetyl-D-Glucosamine:N-Acetyl-Alpha-D-Muramyl(Oyl-L-Ala-Gamma-D-Glu-L-Lys-D-Ala-D-Ala)-Diphosphoundecaprenol 4-Beta-N-Acetylglucosaminlytransferase (EC 2.4.1.227), encoded by pdc:CDIF630_02905 or lxy:O159_16300.
- UDP-N-acetylmuramoyl-L-alanyl-D-glutamyl-L-lysine + ATP + Ala-Ala <=> UDP-N-acetylmuramoyl-L-alanyl-D-glutamyl-L-lysyl-D-alanyl-D-alanine + ADP + Phosphate + H+ in the cytosol. Udp-N-Acetylmuramoyl-L-Alanyl-D-Glutamyl-L-Lysine:Alanyl-D-Alanine Ligase (Adp-Forming) (EC 6.3.2.10), encoded by halk:CUU95_12670 or dsf:UWK_01734 or thu:AC731_011185 or cdf:CD630_26550.
- ATP + L-Lysine + UDP-N-acetylmuramoyl-L-alanyl-D-glutamate => UDP-N-acetylmuramoyl-L-alanyl-gamma-D-glutamyl-L-lysine + ADP + Phosphate + H+ in the cytosol. UDP-N-acetylmuramoyl-L-alanyl-D-glutamate:L-lysine ligase (EC 6.3.2.7), no gene assigned.
- ATP + Ala-Ala + UDP-N-acetylmuramoyl-L-alanyl-gamma-D-glutamyl-L-lysine => UDPMurAc(oyl-L-Ala-D-gamma-Glu-L-Lys-D-Ala-D-Ala) + ADP + Phosphate + H+ in the cytosol. UDP-N-acetylmuramoyl-L-alanyl-D-glutamyl-L-lysine:alanyl-D-alanine (EC 6.3.2.10), no gene assigned.

Genes: pdc:CDIF630_02908, pdc:CDIF630_02905, lxy:O159_16300, cari:FNU76_10650, cdf:CD630_13320, pdc:CDIF630_03270, halk:CUU95_12670, dsf:UWK_01734, thu:AC731_011185, cdf:CD630_26550